One subsystem of Photobacterium_sp_A22_bc66_testmultiplegenomes (TheMEMOLab/SalmonMicrobialGenomeAtlas_SMGA), a genome-scale metabolic model of an organism or community that the file does not name: 14 reactions and 16 genes.

1. ATP:2-deoxy-5-hydroxymethylcytidine-5-diphosphate phosphotransferase
   2-Deoxy-5-hydroxymethylcytidine-5-diphosphate + ATP <-> 2-Deoxy-5-hydroxymethylcytidine-5-triphosphate + ADP  (cytosol)
   Genes: Photobacterium_sp._A22_bc66__testmultiplegenomes.RAST.CDS.3255

2. Cytosine Deaminase, EC 3.5.4.1
   cytosine + H2O + H+ -> Ammonium + uracil  (cytosol)
   Genes: Photobacterium_sp._A22_bc66__testmultiplegenomes.RAST.CDS.5307

3. Pyrimidine-Nucleoside Phosphorylase (Uracil), EC 2.4.2.2, 2.4.2.3
   phosphate + Uridine <-> alpha-D-Ribose 1-phosphate + uracil  (cytosol)
   Genes: Photobacterium_sp._A22_bc66__testmultiplegenomes.RAST.CDS.2802

4. dCMP deaminase irreversible
   dCMP + H2O + H+ -> dUMP + Ammonium  (cytosol)
   Genes: Photobacterium_sp._A22_bc66__testmultiplegenomes.RAST.CDS.5466

5. 5-Nucleotidase (dUMP), EC 3.1.3.5, 3.1.3.89
   dUMP + H2O -> Deoxyuridine + phosphate  (cytosol)
   Genes: (Photobacterium_sp._A22_bc66__testmultiplegenomes.RAST.CDS.4773 or Photobacterium_sp._A22_bc66__testmultiplegenomes.RAST.CDS.921) or (Photobacterium_sp._A22_bc66__testmultiplegenomes.RAST.CDS.4773 or Photobacterium_sp._A22_bc66__testmultiplegenomes.RAST.CDS.921) or (Photobacterium_sp._A22_bc66__testmultiplegenomes.RAST.CDS.1110 or Photobacterium_sp._A22_bc66__testmultiplegenomes.RAST.CDS.3958 or Photobacterium_sp._A22_bc66__testmultiplegenomes.RAST.CDS.3788 or Photobacterium_sp._A22_bc66__testmultiplegenomes.RAST.CDS.1092 or Photobacterium_sp._A22_bc66__testmultiplegenomes.RAST.CDS.4638) or (Photobacterium_sp._A22_bc66__testmultiplegenomes.RAST.CDS.921 or Photobacterium_sp._A22_bc66__testmultiplegenomes.RAST.CDS.3295 or Photobacterium_sp._A22_bc66__testmultiplegenomes.RAST.CDS.312)

6. DUTP Diphosphatase, EC 3.6.1.-, 3.6.1.23, 3.6.1.9
   dUTP + H2O -> dUMP + H+ + Diphosphate  (cytosol)
   Genes: Photobacterium_sp._A22_bc66__testmultiplegenomes.RAST.CDS.538

7. 5-Methylcytosine aminohydrolase
   5-Methylcytosine + H2O + H+ -> Ammonium + Thymine  (cytosol)
   Genes: Photobacterium_sp._A22_bc66__testmultiplegenomes.RAST.CDS.5307

8. Thymidine Phosphorylase, EC 2.4.2.2, 2.4.2.4
   phosphate + Thymidine <-> 2-Deoxy-D-ribose 1-phosphate + Thymine  (cytosol)
   Genes: Photobacterium_sp._A22_bc66__testmultiplegenomes.RAST.CDS.3358

9. 5-Nucleotidase (UMP), EC 3.1.3.5
   H2O + UMP -> phosphate + Uridine  (cytosol)
   Genes: (Photobacterium_sp._A22_bc66__testmultiplegenomes.RAST.CDS.312 or Photobacterium_sp._A22_bc66__testmultiplegenomes.RAST.CDS.921 or Photobacterium_sp._A22_bc66__testmultiplegenomes.RAST.CDS.3295) or (Photobacterium_sp._A22_bc66__testmultiplegenomes.RAST.CDS.4638 or Photobacterium_sp._A22_bc66__testmultiplegenomes.RAST.CDS.1092 or Photobacterium_sp._A22_bc66__testmultiplegenomes.RAST.CDS.3788 or Photobacterium_sp._A22_bc66__testmultiplegenomes.RAST.CDS.3958 or Photobacterium_sp._A22_bc66__testmultiplegenomes.RAST.CDS.1110) or (Photobacterium_sp._A22_bc66__testmultiplegenomes.RAST.CDS.4773 or Photobacterium_sp._A22_bc66__testmultiplegenomes.RAST.CDS.921)

10. 5-Nucleotidase (dCMP), EC 3.1.3.5, 3.1.3.89
   dCMP + H2O -> Deoxycytidine + phosphate  (cytosol)
   Genes: (Photobacterium_sp._A22_bc66__testmultiplegenomes.RAST.CDS.921 or Photobacterium_sp._A22_bc66__testmultiplegenomes.RAST.CDS.4773) or (Photobacterium_sp._A22_bc66__testmultiplegenomes.RAST.CDS.4638 or Photobacterium_sp._A22_bc66__testmultiplegenomes.RAST.CDS.1092 or Photobacterium_sp._A22_bc66__testmultiplegenomes.RAST.CDS.3958 or Photobacterium_sp._A22_bc66__testmultiplegenomes.RAST.CDS.3788 or Photobacterium_sp._A22_bc66__testmultiplegenomes.RAST.CDS.1110) or (Photobacterium_sp._A22_bc66__testmultiplegenomes.RAST.CDS.312 or Photobacterium_sp._A22_bc66__testmultiplegenomes.RAST.CDS.921 or Photobacterium_sp._A22_bc66__testmultiplegenomes.RAST.CDS.3295)

11. Deoxycytidine Deaminase, EC 3.5.4.5
   Deoxycytidine + H2O + H+ -> Deoxyuridine + Ammonium  (cytosol)
   Genes: Photobacterium_sp._A22_bc66__testmultiplegenomes.RAST.CDS.2280

12. 5-Nucleotidase (CMP), EC 3.1.3.5, 3.1.3.91
   CMP + H2O -> Cytidine + phosphate  (cytosol)
   Genes: (Photobacterium_sp._A22_bc66__testmultiplegenomes.RAST.CDS.312 or Photobacterium_sp._A22_bc66__testmultiplegenomes.RAST.CDS.3295 or Photobacterium_sp._A22_bc66__testmultiplegenomes.RAST.CDS.921) or (Photobacterium_sp._A22_bc66__testmultiplegenomes.RAST.CDS.1092 or Photobacterium_sp._A22_bc66__testmultiplegenomes.RAST.CDS.4638 or Photobacterium_sp._A22_bc66__testmultiplegenomes.RAST.CDS.1110 or Photobacterium_sp._A22_bc66__testmultiplegenomes.RAST.CDS.3958 or Photobacterium_sp._A22_bc66__testmultiplegenomes.RAST.CDS.3788) or (Photobacterium_sp._A22_bc66__testmultiplegenomes.RAST.CDS.921 or Photobacterium_sp._A22_bc66__testmultiplegenomes.RAST.CDS.4773)

13. Cytidine Deaminase, EC 3.5.4.5
   Cytidine + H2O + H+ -> Ammonium + Uridine  (cytosol)
   Genes: Photobacterium_sp._A22_bc66__testmultiplegenomes.RAST.CDS.2280

14. 5-Nucleotidase (dTMP), EC 3.1.3.35, 3.1.3.5, 3.1.3.89
   dTMP + H2O -> phosphate + Thymidine  (cytosol)
   Genes: (Photobacterium_sp._A22_bc66__testmultiplegenomes.RAST.CDS.921 or Photobacterium_sp._A22_bc66__testmultiplegenomes.RAST.CDS.3295 or Photobacterium_sp._A22_bc66__testmultiplegenomes.RAST.CDS.312) or (Photobacterium_sp._A22_bc66__testmultiplegenomes.RAST.CDS.3958 or Photobacterium_sp._A22_bc66__testmultiplegenomes.RAST.CDS.3788 or Photobacterium_sp._A22_bc66__testmultiplegenomes.RAST.CDS.1110 or Photobacterium_sp._A22_bc66__testmultiplegenomes.RAST.CDS.4638 or Photobacterium_sp._A22_bc66__testmultiplegenomes.RAST.CDS.1092) or (Photobacterium_sp._A22_bc66__testmultiplegenomes.RAST.CDS.4773 or Photobacterium_sp._A22_bc66__testmultiplegenomes.RAST.CDS.921)

Genes: Photobacterium_sp._A22_bc66__testmultiplegenomes.RAST.CDS.3255, Photobacterium_sp._A22_bc66__testmultiplegenomes.RAST.CDS.5307, Photobacterium_sp._A22_bc66__testmultiplegenomes.RAST.CDS.2280, Photobacterium_sp._A22_bc66__testmultiplegenomes.RAST.CDS.5466, Photobacterium_sp._A22_bc66__testmultiplegenomes.RAST.CDS.538, Photobacterium_sp._A22_bc66__testmultiplegenomes.RAST.CDS.4773, Photobacterium_sp._A22_bc66__testmultiplegenomes.RAST.CDS.921, Photobacterium_sp._A22_bc66__testmultiplegenomes.RAST.CDS.1110, Photobacterium_sp._A22_bc66__testmultiplegenomes.RAST.CDS.3958, Photobacterium_sp._A22_bc66__testmultiplegenomes.RAST.CDS.3788, Photobacterium_sp._A22_bc66__testmultiplegenomes.RAST.CDS.1092, Photobacterium_sp._A22_bc66__testmultiplegenomes.RAST.CDS.4638, Photobacterium_sp._A22_bc66__testmultiplegenomes.RAST.CDS.3295, Photobacterium_sp._A22_bc66__testmultiplegenomes.RAST.CDS.312, Photobacterium_sp._A22_bc66__testmultiplegenomes.RAST.CDS.2802, Photobacterium_sp._A22_bc66__testmultiplegenomes.RAST.CDS.3358

Subsystem: Pyrimidine catabolism